# Cardiolipin Biosynthesis CL(i-12:0/i-19:0/i-18:0/i-20:0) (SMP0053554, PW054462)

Organism: Homo sapiens
Category: Disease

## Summary
Cardiolipin (CL) is an important component of the inner mitochondrial membrane where it constitutes about 20% of the total lipid composition. It is essential for the optimal function of numerous enzymes that are involved in mitochondrial energy metabolism. (Wikipedia) Cardiolipin biosynthesis occurs mainly in the mitochondria, but there also exists an alternative synthesis route for CDP-diacylglycerol that takes place in the endoplasmic reticulum. This second route may supplement this pathway. All membrane-localized enzymes are coloured dark green in the image. First, dihydroxyacetone phosphate (or glycerone phosphate) from glycolysis is used by the cytosolic enzyme glycerol-3-phosphate dehydrogenase [NAD(+)] to synthesize sn-glycerol 3-phosphate. Second, the mitochondrial outer membrane enzyme glycerol-3-phosphate acyltransferase esterifies an acyl-group to the sn-1 position of sn-glycerol 3-phosphate to form 1-acyl-sn-glycerol 3-phosphate (lysophosphatidic acid or LPA). Third, the enzyme 1-acyl-sn-glycerol-3-phosphate acyltransferase converts LPA into phosphatidic acid (PA or 1,2-diacyl-sn-glycerol 3-phosphate) by esterifying an acyl-group to the sn-2 position of the glycerol backbone. PA is then transferred to the inner mitochondrial membrane to continue cardiolipin synthesis. Fourth, magnesium-dependent phosphatidate cytidylyltransferase catalyzes the conversion of PA into CDP-diacylglycerol. Fifth, CDP-diacylglycerol--glycerol-3-phosphate 3-phosphatidyltransferase synthesizes phosphatidylglycerophosphate (PGP). Sixth, phosphatidylglycerophosphatase and protein-tyrosine phosphatase dephosphorylates PGP to form phosphatidylglycerol (PG). Last, cardiolipin synthase catalyzes the synthesis of cardiolipin by transferring a phosphatidyl group from a second CDP-diacylglycerol to PG. It requires a divalent metal cation cofactor. Newly synthesized cardiolipins undergo remodeling, a process carried out by the enzyme tafazzin. A mutated tafazzin gene disrupts this post-synthetic remodeling and causes Barth syndrome (BTHS), an X-linked human disease (PMID: 16973164). BTHS patients seem to lack acyl specificity and consequently, many potential cardiolipin species can exist (PMID: 16226238).

## Reactions and transport
1. NADH + Dihydroxyacetone phosphate + Hydrogen Ion => NAD + Glycerol 3-phosphate; catalysed by Glycerol-3-phosphate dehydrogenase [NAD(+)], cytoplasmic (GPD1)
2. Isododecanoyl-CoA + Glycerol 3-phosphate => Coenzyme A + LPA(i-12:0/0:0); catalysed by Glycerol-3-phosphate acyltransferase 1, mitochondrial (GPAM)
3. LPA(i-12:0/0:0) + Isononadecanoyl-CoA => Coenzyme A + PA(i-12:0/i-19:0); catalysed by 1-acyl-sn-glycerol-3-phosphate acyltransferase epsilon (AGPAT5)
4. Cytidine triphosphate + PA(i-12:0/i-19:0) => CDP-DG(i-12:0/i-19:0) + Pyrophosphate; catalysed by Phosphatidate cytidylyltransferase 2 (CDS2); EC 2.7.7.41
5. CDP-DG(i-12:0/i-19:0) + Glycerol 3-phosphate => Cytidine monophosphate + PGP(i-12:0/i-19:0); catalysed by CDP-diacylglycerol--glycerol-3-phosphate 3-phosphatidyltransferase, mitochondrial (PGS1); EC 2.7.8.5
6. Water + PGP(i-12:0/i-19:0) => PG(i-12:0/i-19:0) + Phosphate; catalysed by Phosphatidylglycerophosphatase and protein-tyrosine phosphatase 1 (PTPMT1)
7. PG(i-12:0/i-19:0) + CDP-DG(i-18:0/i-20:0) => Cytidine monophosphate + CL(i-12:0/i-19:0/i-18:0/i-20:0); catalysed by Cardiolipin synthase (CRLS1)

## Linked pathways
Glycolysis via Dihydroxyacetone phosphate

## Proteins
Phosphatidate cytidylyltransferase 2 (CDS2, O95674); Cardiolipin synthase (CRLS1, Q9UJA2); CDP-diacylglycerol--glycerol-3-phosphate 3-phosphatidyltransferase, mitochondrial (PGS1, Q32NB8); Glycerol-3-phosphate acyltransferase 1, mitochondrial (GPAM, Q9HCL2); Glycerol-3-phosphate dehydrogenase [NAD(+)], cytoplasmic (GPD1, P21695); Phosphatidylglycerophosphatase and protein-tyrosine phosphatase 1 (PTPMT1, Q8WUK0); 1-acyl-sn-glycerol-3-phosphate acyltransferase epsilon (AGPAT5, Q9NUQ2)

## Metabolites
CDP-DG(i-12:0/i-19:0); CDP-DG(i-18:0/i-20:0); CL(i-12:0/i-19:0/i-18:0/i-20:0); Coenzyme A; Cytidine monophosphate; Cytidine triphosphate; Dihydroxyacetone phosphate; Glycerol 3-phosphate; Hydrogen Ion; Isododecanoyl-CoA; Isononadecanoyl-CoA; LPA(i-12:0/0:0); NAD; NADH; PA(i-12:0/i-19:0); PG(i-12:0/i-19:0); PGP(i-12:0/i-19:0); Phosphate; Pyrophosphate; Water

## References
PMID 16678169, PMID 21173190, PMID 22409430, PMID 18238778, PMID 16460752, PMID 24549054, PMID 7772607, PMID 14702039, PMID 17974005